One subsystem of 28133.90 (emmamglass/PATHGENN), a genome-scale metabolic model of Prevotella nigrescens: 5 reactions and 9 genes.
The model file names no subsystems; reactions are grouped by the subsystem or pathway that their identifiers have in BiGG, VMH, KEGG or MetaCyc, so a group may be only a fragment of its pathway.
The model names genes by KEGG entries, such as nja:NSJP_4062. These are probably homologs, not this organism's own genes.

1. Ctp:Alpha-D-Glucose-1-Phosphate Cytidylyltransferase, EC 2.7.7.33
   Glucose-1-phosphate + CTP ⇌ CDP-glucose + PPi  (cytosol)
   Genes: nja:NSJP_4062

2. 1,4-alpha-D-Glucan:orthophosphate alpha-D-glucosyltransferase, EC 2.4.1.1
   Amylose + Glucose-1-phosphate ⇌ Starch + Phosphate  (cytosol)
   Genes: dys:G7050_14985 or pit:PIN17_A0140 or pit:PIN17_A0138 or pit:PIN17_A0355

3. Udp-Glucuronate Decarboxylase, EC 4.1.1.35
   H+ + UDPglucuronate → UDP-xylose + CO2  (cytosol)
   Genes: pit:PIN17_A0152

4. beta-D-Glucose 1-phosphate 1,6-phosphomutase, EC 5.4.2.6
   beta-D-Glucose 1-phosphate ⇌ beta-D-Glucose 6-phosphate  (cytosol)
   Genes: peo:AS203_06720 or pit:PIN17_A1113

5. Hexokinase, EC 2.7.1.1, 2.7.1.4
   FRUCTOSE + ATP ⇌ ADP + H+ + 6-O-phosphonato-beta-D-fructofuranose  (cytosol)
   Genes: pit:PIN17_A0136

Subsystem: Starch and sucrose metabolism